One subsystem of EMBL GEMs Clostridium acetobutylicum ATCC 824, a genome-scale metabolic model of Clostridium acetobutylicum ATCC 824: 12 reactions and 13 genes.
The model file names no subsystems; reactions are grouped by the subsystem or pathway that their identifiers have in BiGG, VMH, KEGG or MetaCyc, so a group may be only a fragment of its pathway.

1. G6PDH1, EC 1.1.1.363
   D-Glucose 6-phosphate + NAD+ -> 6-phospho-D-glucono-1,5-lactone + H+ + NADH  (cytosol)

2. 6-phosphogluconolactonase, EC 3.1.1.31
   6-phospho-D-glucono-1,5-lactone + H2O -> 6-Phospho-D-gluconate + H+  (cytosol)
   Genes: NP_346731.1

3. 6-phosphogluconate dehydratase, EC 4.2.1.12
   6-Phospho-D-gluconate -> 2-Dehydro-3-deoxy-D-gluconate 6-phosphate + H2O  (cytosol)

4. 2-dehydro-3-deoxy-phosphogluconate aldolase, EC 4.1.2.55
   2-Dehydro-3-deoxy-D-gluconate 6-phosphate -> Glyceraldehyde 3-phosphate + Pyruvate  (cytosol)
   Genes: NP_347034.1 or NP_349575.1

5. Transaldolase, EC 2.2.1.2
   Glyceraldehyde 3-phosphate + Sedoheptulose 7-phosphate <-> D-Erythrose 4-phosphate + D-Fructose 6-phosphate  (cytosol)
   Genes: NP_347975.1

6. Sedoheptulose 1,7-bisphosphate D-glyceraldehyde-3-phosphate-lyase, EC 4.1.2.13
   Sedoheptulose 1,7-bisphosphate <-> Dihydroxyacetone phosphate + D-Erythrose 4-phosphate  (cytosol)
   Genes: NP_149228.1

7. Transketolase, EC 2.2.1.1
   D-Erythrose 4-phosphate + D-Xylulose 5-phosphate <-> D-Fructose 6-phosphate + Glyceraldehyde 3-phosphate  (cytosol)
   Genes: NP_347580.1 or NP_347976.1

8. Transketolase, EC 2.2.1.1
   Alpha-D-Ribose 5-phosphate + D-Xylulose 5-phosphate <-> Glyceraldehyde 3-phosphate + Sedoheptulose 7-phosphate  (cytosol)
   Genes: NP_347580.1 or NP_347976.1

9. Phosphofructokinase (s7p), EC 2.7.1.11
   ATP + Sedoheptulose 7-phosphate -> ADP + H+ + Sedoheptulose 1,7-bisphosphate  (cytosol)
   Genes: NP_347157.1

10. Glucose 6 phosphate isomerase, EC 5.3.1.9
   D-Glucose 6-phosphate <-> Beta D glucose 6 phosphate  (cytosol)
   Genes: NP_349287.1

11. Ribose-5-phosphate isomerase, EC 5.3.1.6
   Alpha-D-Ribose 5-phosphate <-> D-Ribulose 5-phosphate  (cytosol)
   Genes: NP_347362.1 or NP_348059.1 or NP_349483.1

12. Ribulose 5-phosphate 3-epimerase, EC 5.1.3.1
   D-Ribulose 5-phosphate <-> D-Xylulose 5-phosphate  (cytosol)
   Genes: NP_348356.1

Genes: NP_347034.1, NP_349575.1, NP_149228.1, NP_349287.1, NP_347157.1, NP_346731.1, NP_348356.1, NP_347362.1, NP_348059.1, NP_349483.1, NP_347975.1, NP_347580.1, NP_347976.1

Subsystem: Pentose phosphate pathway